iCN718 strain model 400667.7: Extracellular exchange
Organism: Acinetobacter baumannii strain 400667.7
119 reactions.

Boundary reactions, extracellular space, both ways: CO2; Sodium; Nitrite; O2; H+; Maltose C12H22O11; D-Fructose; D-Glucose; D Gluconate C6H11O7; D-Mannitol; N-Acetyl-D-glucosamine; Sucrose C12H22O11; Trehalose; D-Glycerate 2-phosphate; 3-Phospho-D-glycerate; Acetate; 2-Oxoglutarate; Citrate; Formate; Fumarate; Succinate; Isocitrate; L-Malate; Glycolate C2H3O3; Nitrate; Phosphate; Sulfate; L-Alanine; L-Arginine; L-Asparagine; L-Aspartate; L-Cysteine; D-Alanine; D-Glutamate; L-Glutamine; L-Glutamate; Glycine; L-Histidine; L-Isoleucine; L-Leucine; L-Lysine; L-Methionine; L-Phenylalanine; L-Proline; L-Serine; L-Threonine; L-Tryptophan; L-Tyrosine; L-Valine; D-Serine; Ornithine; Putrescine; Spermidine; Urea CH4N2O; Choline C5H14NO; Adenosine; Cytidine; Deoxyadenosine; Deoxycytidine; Deoxyguanosine; Thymidine C10H14N2O5; Deoxyuridine; Guanosine; Uridine; Cytosine; Xanthine; Uracil; Taurine C2H7NO3S; Ethanolamine; Glycine betaine; Benzoate; Ammonium; Chloride; Magnesium; H2O; L-Arabinose; D-Glucarate; D-Galactose; D-Mannose; Galactitol; D-Sorbitol; Glycerol; L-Fucose; D-Gluconate; Glycerol 3-phosphate; D-Xylose; L-Lactate; D-Glucose 6-phosphate; D-Ribose; L-Rhamnose; Melibiose C12H22O11; D-Aspartate; D-Glucosamine; 1,3-Propanediol; 2-Oxobutanoate; L-tartrate; D-Glucose 1-phosphate; D-Fructose 6-phosphate; Beta Methylglucoside C7H14O6; Ribitol; Maltotriose C18H32O16; Myo-Inositol; Propionate (n-C3:0); D-Galactarate; Glyoxylate; Inosine; Gly glu L C7H11N2O5; Acetoacetate; N-Acetyl-D-mannosamine; D-Malate; 4 Hydroxyphenylacetic acid C8H8O3; 3 Hydroxyphenylacetic acid C8H8O3; Tyramine; D-Allose; L-Lyxose; Pyruvate; D-Galacturonate; Phenethylamine; Lactose C12H22O11.